Vitamin B12 and protoheme metabolism in an organism or community that the file does not name
Subsystem of SRR9220657.asm1 (Gibbons-Lab/2021_microbiome_course_data), a genome-scale metabolic model of an organism or community that the file does not name. It holds 3 reactions and 2 genes.
The model file names no subsystems; reactions are grouped by the subsystem or pathway that their identifiers have in BiGG, VMH, KEGG or MetaCyc, so a group may be only a fragment of its pathway.

reaction | equation | compartment | EC | gene rule | PMID
GDOCBIK | Adenosyl cobinamide + GTP ⇌ Adenosyl cobinamide phosphate + GDP + H+ | cytosol | - | k141_183_385 | -
SAMU3 | S-Adenosyl-L-methionine + 7 H+ + Uroporphyrinogen III → S-Adenosyl-L-homocysteine + Precorrin-1 | cytosol | - | k141_43_183 | -
ALMPC | S-Adenosyl-L-methionine + Precorrin-1 → S-Adenosyl-L-homocysteine + Dihydrosirohydrochlorin + 8 H+ | cytosol | - | k141_43_183 | -